Model Exported from COBRA Toolbox (emilpaulitz/PCM): SLIME pseudo reaction (part 1 of 2)
Organism: Arabidopsis thaliana
210 reactions.

- [FA0101] FA 16:0 [outerChloroplastEnvelopeMembrane] -> FA 16:0 chain [chloroplast] + fatty acid backbone [chloroplast]. SLIME reaction, no gene assigned.
- FA 16:0 chain + FA 16:1(7Z) chain + FA 16:2(7Z,10Z) chain + FA 16:3(7Z,10Z,13Z) chain + FA 18:0 chain + FA 18:1(9Z) chain + FA 18:2(9Z,12Z) chain + FA 18:3(9Z,12Z,15Z) chain + Chlorophyll-a chain + Chlorophyll-b chain + Phytyl chain -> Lipid chain in the chloroplast. SLIME reaction [lipid pseudoreaction - chain], no gene assigned.
- Lipid backbone + Lipid chain -> Lipid in the chloroplast. SLIME reaction [merge], no gene assigned.
- CDP-DG C34 backbone + Chlorophyll backbone + DG backbone + DGDG backbone + fatty acid backbone + LPA backbone + MGDG backbone + MGMG backbone + PA backbone + PC backbone + PG backbone + PGP backbone + SQDG backbone + TG backbone -> Lipid backbone in the chloroplast. SLIME reaction [lipid pseudoreaction - backbone], no gene assigned.
- [FA0101] FA 18:0 [outerChloroplastEnvelopeMembrane] -> FA 18:0 chain [chloroplast] + fatty acid backbone [chloroplast]. SLIME reaction, no gene assigned.
- [FA0101] FA 18:1(9Z) [outerChloroplastEnvelopeMembrane] -> FA 18:1(9Z) chain [chloroplast] + fatty acid backbone [chloroplast]. SLIME reaction, no gene assigned.
- [GL0201] DG(16:0/16:0) [chloroplastMembrane] -> 2 FA 16:0 chain [chloroplast] + DG backbone [chloroplast]. SLIME reaction, no gene assigned.
- DG backbone + DG backbone + DG backbone -> DG backbone in the chloroplast. SLIME reaction, no gene assigned.
- [GL0201] DG(18:1(9Z)/16:0), prokaryotic [chloroplastMembrane] -> FA 16:0 chain [chloroplast] + FA 18:1(9Z) chain [chloroplast] + DG backbone [chloroplast]. SLIME reaction, no gene assigned.
- [GP1005] LPA(16:0/0:0) [chloroplastMembrane] -> FA 16:0 chain [chloroplast] + LPA backbone [chloroplast]. SLIME reaction, no gene assigned.
- [GP1005] LPA(18:1(9Z)/0:0), prokaryotic [chloroplastMembrane] -> FA 18:1(9Z) chain [chloroplast] + LPA backbone [chloroplast]. SLIME reaction, no gene assigned.
- [GP1001] PA(16:0/16:0) [chloroplastMembrane] -> 2 FA 16:0 chain [chloroplast] + PA backbone [chloroplast]. SLIME reaction, no gene assigned.
- PA backbone + PA backbone + PA backbone -> PA backbone in the chloroplast. SLIME reaction, no gene assigned.
- [GP1001] PA(18:1(9Z)/16:0), prokaryotic [chloroplastMembrane] -> FA 16:0 chain [chloroplast] + FA 18:1(9Z) chain [chloroplast] + PA backbone [chloroplast]. SLIME reaction, no gene assigned.
- [GP0101] PC(16:0/18:2(9Z,12Z)) [outerChloroplastEnvelopeMembrane] -> FA 16:0 chain [chloroplast] + FA 18:2(9Z,12Z) chain [chloroplast] + PC backbone [chloroplast]. SLIME reaction, no gene assigned.
- PC backbone + PC backbone -> PC backbone in the chloroplast. SLIME reaction, no gene assigned.
- [GP0101] PC(18:1(9Z)_18:2(9Z,12Z)) [outerChloroplastEnvelopeMembrane] -> FA 18:1(9Z) chain [chloroplast] + FA 18:2(9Z,12Z) chain [chloroplast] + PC backbone [chloroplast]. SLIME reaction, no gene assigned.
- [GP0101] PC(18:2(9Z,12Z)/18:2(9Z,12Z)) [outerChloroplastEnvelopeMembrane] -> 2 FA 18:2(9Z,12Z) chain [chloroplast] + PC backbone [chloroplast]. SLIME reaction, no gene assigned.
- [GP1001] PA(16:0/18:2(9Z,12Z)), eukaryotic [chloroplastMembrane] -> FA 16:0 chain [chloroplast] + FA 18:2(9Z,12Z) chain [chloroplast] + PA backbone [chloroplast]. SLIME reaction, no gene assigned.
- [GP1001] PA(18:1(9Z)_18:2(9Z,12Z)) [chloroplastMembrane] -> FA 18:1(9Z) chain [chloroplast] + FA 18:2(9Z,12Z) chain [chloroplast] + PA backbone [chloroplast]. SLIME reaction, no gene assigned.
- [GP1001] PA(18:2(9Z,12Z)/18:2(9Z,12Z)) [chloroplastMembrane] -> 2 FA 18:2(9Z,12Z) chain [chloroplast] + PA backbone [chloroplast]. SLIME reaction, no gene assigned.
- [GL0201] DG(16:0/18:2(9Z,12Z)), eukaryotic [chloroplastMembrane] -> FA 16:0 chain [chloroplast] + FA 18:2(9Z,12Z) chain [chloroplast] + DG backbone [chloroplast]. SLIME reaction, no gene assigned.
- [GL0201] DG(18:1(9Z)_18:2(9Z,12Z)) [chloroplastMembrane] -> FA 18:1(9Z) chain [chloroplast] + FA 18:2(9Z,12Z) chain [chloroplast] + DG backbone [chloroplast]. SLIME reaction, no gene assigned.
- [GL0201] DG(18:2(9Z,12Z)/18:2(9Z,12Z)) [chloroplastMembrane] -> 2 FA 18:2(9Z,12Z) chain [chloroplast] + DG backbone [chloroplast]. SLIME reaction, no gene assigned.
- [GL0501] MGDG(16:0/16:0) [chloroplastMembrane] -> 2 FA 16:0 chain [chloroplast] + MGDG C32 backbone [chloroplast]. SLIME reaction, no gene assigned.
- MGDG C32 backbone + MGDG C34 backbone + MGDG C36 backbone -> MGDG backbone in the chloroplast. SLIME reaction, no gene assigned.
- [GL0501] MGDG(16:0/16:1(7Z)) [chloroplastMembrane] -> FA 16:0 chain [chloroplast] + FA 16:1(7Z) chain [chloroplast] + MGDG C32 backbone [chloroplast]. SLIME reaction, no gene assigned.
- [GL0501] MGDG(16:1(7Z)/16:1(7Z)) [chloroplastMembrane] -> 2 FA 16:1(7Z) chain [chloroplast] + MGDG C32 backbone [chloroplast]. SLIME reaction, no gene assigned.
- [GL0501] MGDG(16:0/16:2(7Z,10Z)) [chloroplastMembrane] -> FA 16:0 chain [chloroplast] + FA 16:2(7Z,10Z) chain [chloroplast] + MGDG C32 backbone [chloroplast]. SLIME reaction, no gene assigned.
- [GL0501] MGDG(16:1(7Z)/16:2(7Z,10Z)) [chloroplastMembrane] -> FA 16:1(7Z) chain [chloroplast] + FA 16:2(7Z,10Z) chain [chloroplast] + MGDG C32 backbone [chloroplast]. SLIME reaction, no gene assigned.
- [GL0501] MGDG(16:0/16:3(7Z,10Z,13Z)) [chloroplastMembrane] -> FA 16:0 chain [chloroplast] + FA 16:3(7Z,10Z,13Z) chain [chloroplast] + MGDG C32 backbone [chloroplast]. SLIME reaction, no gene assigned.
- [GL0501] MGDG(16:2(7Z,10Z)/16:2(7Z,10Z)) [chloroplastMembrane] -> 2 FA 16:2(7Z,10Z) chain [chloroplast] + MGDG C32 backbone [chloroplast]. SLIME reaction, no gene assigned.
- [GL0501] MGDG(16:2(7Z,10Z)/16:3(7Z,10Z,13Z)) [chloroplastMembrane] -> FA 16:2(7Z,10Z) chain [chloroplast] + FA 16:3(7Z,10Z,13Z) chain [chloroplast] + MGDG C32 backbone [chloroplast]. SLIME reaction, no gene assigned.
- [GL0501] MGDG(18:1(9Z)/16:0), prokaryotic [chloroplastMembrane] -> FA 16:0 chain [chloroplast] + FA 18:1(9Z) chain [chloroplast] + MGDG C34 backbone [chloroplast]. SLIME reaction, no gene assigned.
- [GL0501] MGDG(18:1(9Z)/16:1(7Z)), prokaryotic [chloroplastMembrane] -> FA 16:1(7Z) chain [chloroplast] + FA 18:1(9Z) chain [chloroplast] + MGDG C34 backbone [chloroplast]. SLIME reaction, no gene assigned.
- [GL0501] MGDG(18:0/16:2(7Z,10Z)), prokaryotic [chloroplastMembrane] -> FA 16:2(7Z,10Z) chain [chloroplast] + FA 18:0 chain [chloroplast] + MGDG C34 backbone [chloroplast]. SLIME reaction, no gene assigned.
- [GL0501] MGDG(18:2(9Z,12Z)/16:1(7Z)), prokaryotic [chloroplastMembrane] -> FA 16:1(7Z) chain [chloroplast] + FA 18:2(9Z,12Z) chain [chloroplast] + MGDG C34 backbone [chloroplast]. SLIME reaction, no gene assigned.
- [GL0501] MGDG(18:1(9Z)/16:2(7Z,10Z)), prokaryotic [chloroplastMembrane] -> FA 16:2(7Z,10Z) chain [chloroplast] + FA 18:1(9Z) chain [chloroplast] + MGDG C34 backbone [chloroplast]. SLIME reaction, no gene assigned.
- [GL0501] MGDG(18:0/16:3(7Z,10Z,13Z)), prokaryotic [chloroplastMembrane] -> FA 16:3(7Z,10Z,13Z) chain [chloroplast] + FA 18:0 chain [chloroplast] + MGDG C34 backbone [chloroplast]. SLIME reaction, no gene assigned.
- [GL0501] MGDG(18:2(9Z,12Z)/16:2(7Z,10Z)), prokaryotic [chloroplastMembrane] -> FA 16:2(7Z,10Z) chain [chloroplast] + FA 18:2(9Z,12Z) chain [chloroplast] + MGDG C34 backbone [chloroplast]. SLIME reaction, no gene assigned.
- [GL0501] MGDG(18:1(9Z)/16:3(7Z,10Z,13Z)), prokaryotic [chloroplastMembrane] -> FA 16:3(7Z,10Z,13Z) chain [chloroplast] + FA 18:1(9Z) chain [chloroplast] + MGDG C34 backbone [chloroplast]. SLIME reaction, no gene assigned.
- [GL0501] MGDG(18:2(9Z,12Z)/16:3(7Z,10Z,13Z)), prokaryotic [chloroplastMembrane] -> FA 16:3(7Z,10Z,13Z) chain [chloroplast] + FA 18:2(9Z,12Z) chain [chloroplast] + MGDG C34 backbone [chloroplast]. SLIME reaction, no gene assigned.
- [GL0501] MGDG(18:3(9Z,12Z,15Z)/16:2(7Z,10Z)), prokaryotic [chloroplastMembrane] -> FA 16:2(7Z,10Z) chain [chloroplast] + FA 18:3(9Z,12Z,15Z) chain [chloroplast] + MGDG C34 backbone [chloroplast]. SLIME reaction, no gene assigned.
- [GL0501] MGDG(18:3(9Z,12Z,15Z)/16:3(7Z,10Z,13Z)), prokaryotic [chloroplastMembrane] -> FA 16:3(7Z,10Z,13Z) chain [chloroplast] + FA 18:3(9Z,12Z,15Z) chain [chloroplast] + MGDG C34 backbone [chloroplast]. SLIME reaction, no gene assigned.
- [GL0501] MGDG(18:0/18:2(9Z,12Z)) [chloroplastMembrane] -> FA 18:0 chain [chloroplast] + FA 18:2(9Z,12Z) chain [chloroplast] + MGDG C36 backbone [chloroplast]. SLIME reaction, no gene assigned.
- [GL0501] MGDG(18:0/18:3(9Z,12Z,15Z)) [chloroplastMembrane] -> FA 18:0 chain [chloroplast] + FA 18:3(9Z,12Z,15Z) chain [chloroplast] + MGDG C36 backbone [chloroplast]. SLIME reaction, no gene assigned.
- [GL0501] MGDG(18:1(9Z)/18:2(9Z,12Z)) [chloroplastMembrane] -> FA 18:1(9Z) chain [chloroplast] + FA 18:2(9Z,12Z) chain [chloroplast] + MGDG C36 backbone [chloroplast]. SLIME reaction, no gene assigned.
- [GL0501] MGDG(18:1(9Z)/18:3(9Z,12Z,15Z)) [chloroplastMembrane] -> FA 18:1(9Z) chain [chloroplast] + FA 18:3(9Z,12Z,15Z) chain [chloroplast] + MGDG C36 backbone [chloroplast]. SLIME reaction, no gene assigned.
- [GL0501] MGDG(18:2(9Z,12Z)/18:2(9Z,12Z)) [chloroplastMembrane] -> 2 FA 18:2(9Z,12Z) chain [chloroplast] + MGDG C36 backbone [chloroplast]. SLIME reaction, no gene assigned.
- [GL0501] MGDG(18:2(9Z,12Z)_18:3(9Z,12Z,15Z)) [chloroplastMembrane] -> FA 18:2(9Z,12Z) chain [chloroplast] + FA 18:3(9Z,12Z,15Z) chain [chloroplast] + MGDG C36 backbone [chloroplast]. SLIME reaction, no gene assigned.
- [GL0501] MGDG(18:3(9Z,12Z,15Z)/18:3(9Z,12Z,15Z)) [chloroplastMembrane] -> 2 FA 18:3(9Z,12Z,15Z) chain [chloroplast] + MGDG C36 backbone [chloroplast]. SLIME reaction, no gene assigned.
- [GL0501] MGDG(16:0/18:2(9Z,12Z)), eukaryotic [chloroplastMembrane] -> FA 16:0 chain [chloroplast] + FA 18:2(9Z,12Z) chain [chloroplast] + MGDG C34 backbone [chloroplast]. SLIME reaction, no gene assigned.
- [GL0501] MGDG(16:0/18:3(9Z,12Z,15Z)), eukaryotic [chloroplastMembrane] -> FA 16:0 chain [chloroplast] + FA 18:3(9Z,12Z,15Z) chain [chloroplast] + MGDG C34 backbone [chloroplast]. SLIME reaction, no gene assigned.
- [GL0501] DGDG(16:0/16:0) [chloroplastMembrane] -> 2 FA 16:0 chain [chloroplast] + DGDG C32 backbone [chloroplast]. SLIME reaction, no gene assigned.
- DGDG C32 backbone + DGDG C34 backbone + DGDG C36 backbone -> DGDG backbone in the chloroplast. SLIME reaction, no gene assigned.
- [GL0501] DGDG(16:0_16:1(7Z)) [chloroplastMembrane] -> FA 16:0 chain [chloroplast] + FA 16:1(7Z) chain [chloroplast] + DGDG C32 backbone [chloroplast]. SLIME reaction, no gene assigned.
- [GL0501] DGDG(16:1(7Z)/16:1(7Z)) [chloroplastMembrane] -> 2 FA 16:1(7Z) chain [chloroplast] + DGDG C32 backbone [chloroplast]. SLIME reaction, no gene assigned.
- [GL0501] DGDG(16:1(7Z)_16:2(7Z,10Z)) [chloroplastMembrane] -> FA 16:1(7Z) chain [chloroplast] + FA 16:2(7Z,10Z) chain [chloroplast] + DGDG C32 backbone [chloroplast]. SLIME reaction, no gene assigned.
- [GL0501] DGDG(16:2(7Z,10Z)/16:2(7Z,10Z)) [chloroplastMembrane] -> 2 FA 16:2(7Z,10Z) chain [chloroplast] + DGDG C32 backbone [chloroplast]. SLIME reaction, no gene assigned.
- [GL0501] DGDG(16:2(7Z,10Z)/16:3(7Z,10Z,13Z)) [chloroplastMembrane] -> FA 16:2(7Z,10Z) chain [chloroplast] + FA 16:3(7Z,10Z,13Z) chain [chloroplast] + DGDG C32 backbone [chloroplast]. SLIME reaction, no gene assigned.
- [GL0501] DGDG(18:1(9Z)_18:2(9Z,12Z)) [chloroplastMembrane] -> FA 18:1(9Z) chain [chloroplast] + FA 18:2(9Z,12Z) chain [chloroplast] + DGDG C36 backbone [chloroplast]. SLIME reaction, no gene assigned.
- [GL0501] DGDG(18:2(9Z,12Z)/18:2(9Z,12Z)) [chloroplastMembrane] -> 2 FA 18:2(9Z,12Z) chain [chloroplast] + DGDG C36 backbone [chloroplast]. SLIME reaction, no gene assigned.
- [GL0501] DGDG(18:2(9Z,12Z)_18:3(9Z,12Z,15Z)) [chloroplastMembrane] -> FA 18:2(9Z,12Z) chain [chloroplast] + FA 18:3(9Z,12Z,15Z) chain [chloroplast] + DGDG C36 backbone [chloroplast]. SLIME reaction, no gene assigned.
- [GL0501] DGDG(18:3(9Z,12Z,15Z)/18:3(9Z,12Z,15Z)) [chloroplastMembrane] -> 2 FA 18:3(9Z,12Z,15Z) chain [chloroplast] + DGDG C36 backbone [chloroplast]. SLIME reaction, no gene assigned.
- [GL0501] DGDG(16:0/18:2(9Z,12Z)), eukaryotic [chloroplastMembrane] -> FA 16:0 chain [chloroplast] + FA 18:2(9Z,12Z) chain [chloroplast] + DGDG C34 backbone [chloroplast]. SLIME reaction, no gene assigned.
- [GL0501] DGDG(16:0/18:3(9Z,12Z,15Z)), eukaryotic [chloroplastMembrane] -> FA 16:0 chain [chloroplast] + FA 18:3(9Z,12Z,15Z) chain [chloroplast] + DGDG C34 backbone [chloroplast]. SLIME reaction, no gene assigned.
- [GL0501] DGDG(18:1(9Z)/16:0), prokaryotic [chloroplastMembrane] -> FA 16:0 chain [chloroplast] + FA 18:1(9Z) chain [chloroplast] + DGDG C34 backbone [chloroplast]. SLIME reaction, no gene assigned.
- [GL0501] DGDG(18:1(9Z)/16:1(7Z)), prokaryotic [chloroplastMembrane] -> FA 16:1(7Z) chain [chloroplast] + FA 18:1(9Z) chain [chloroplast] + DGDG C34 backbone [chloroplast]. SLIME reaction, no gene assigned.
- [GL0501] DGDG(18:2(9Z,12Z)/16:0), prokaryotic [chloroplastMembrane] -> FA 16:0 chain [chloroplast] + FA 18:2(9Z,12Z) chain [chloroplast] + DGDG C34 backbone [chloroplast]. SLIME reaction, no gene assigned.
- [GL0501] DGDG(18:2(9Z,12Z)/16:1(7Z)), prokaryotic [chloroplastMembrane] -> FA 16:1(7Z) chain [chloroplast] + FA 18:2(9Z,12Z) chain [chloroplast] + DGDG C34 backbone [chloroplast]. SLIME reaction, no gene assigned.
- [GL0501] DGDG(18:1(9Z)/16:2(7Z,10Z)), prokaryotic [chloroplastMembrane] -> FA 16:2(7Z,10Z) chain [chloroplast] + FA 18:1(9Z) chain [chloroplast] + DGDG C34 backbone [chloroplast]. SLIME reaction, no gene assigned.
- [GL0501] DGDG(18:3(9Z,12Z,15Z)/16:0), prokaryotic [chloroplastMembrane] -> FA 16:0 chain [chloroplast] + FA 18:3(9Z,12Z,15Z) chain [chloroplast] + DGDG C34 backbone [chloroplast]. SLIME reaction, no gene assigned.
- [GL0501] DGDG(18:2(9Z,12Z)/16:2(7Z,10Z)), prokaryotic [chloroplastMembrane] -> FA 16:2(7Z,10Z) chain [chloroplast] + FA 18:2(9Z,12Z) chain [chloroplast] + DGDG C34 backbone [chloroplast]. SLIME reaction, no gene assigned.
- [GL0501] DGDG(18:2(9Z,12Z)/16:3(7Z,10Z,13Z)), prokaryotic [chloroplastMembrane] -> FA 16:3(7Z,10Z,13Z) chain [chloroplast] + FA 18:2(9Z,12Z) chain [chloroplast] + DGDG C34 backbone [chloroplast]. SLIME reaction, no gene assigned.
- [GL0501] DGDG(18:3(9Z,12Z,15Z)/16:2(7Z,10Z)), prokaryotic [chloroplastMembrane] -> FA 16:2(7Z,10Z) chain [chloroplast] + FA 18:3(9Z,12Z,15Z) chain [chloroplast] + DGDG C34 backbone [chloroplast]. SLIME reaction, no gene assigned.
- [GL0501] DGDG(18:3(9Z,12Z,15Z)/16:3(7Z,10Z,13Z)), prokaryotic [chloroplastMembrane] -> FA 16:3(7Z,10Z,13Z) chain [chloroplast] + FA 18:3(9Z,12Z,15Z) chain [chloroplast] + DGDG C34 backbone [chloroplast]. SLIME reaction, no gene assigned.
- [GP0401] PG(18:1(9Z)/16:0), prokaryotic [chloroplastMembrane] -> FA 16:0 chain [chloroplast] + FA 18:1(9Z) chain [chloroplast] + PG backbone [chloroplast]. SLIME reaction, no gene assigned.
- [GP0401] PG(18:1(9Z)/16:1(3E)), prokaryotic [chloroplastMembrane] -> FA 16:1(7Z) chain [chloroplast] + FA 18:1(9Z) chain [chloroplast] + PG backbone [chloroplast]. SLIME reaction, no gene assigned.
- [GP0401] PG(18:2(9Z,12Z)/16:1(3E)), prokaryotic [chloroplastMembrane] -> FA 16:1(7Z) chain [chloroplast] + FA 18:2(9Z,12Z) chain [chloroplast] + PG backbone [chloroplast]. SLIME reaction, no gene assigned.
- [GP0401] PG(18:3(9Z,12Z,15Z)/16:1(3E)), prokaryotic [chloroplastMembrane] -> FA 16:1(7Z) chain [chloroplast] + FA 18:3(9Z,12Z,15Z) chain [chloroplast] + PG backbone [chloroplast]. SLIME reaction, no gene assigned.
- [GP0501] PGP(18:1(9Z)/16:0), prokaryotic [chloroplastMembrane] -> FA 16:0 chain [chloroplast] + FA 18:1(9Z) chain [chloroplast] + PGP backbone [chloroplast]. SLIME reaction, no gene assigned.
- [GP1301] CDP-DG(18:1(9Z)/16:0), prokaryotic [chloroplastMembrane] -> FA 16:0 chain [chloroplast] + FA 18:1(9Z) chain [chloroplast] + CDP-DG C34 backbone [chloroplast]. SLIME reaction, no gene assigned.
- [GL0501] SQDG(16:0/18:2(9Z,12Z)), eukaryotic [chloroplastMembrane] -> FA 16:0 chain [chloroplast] + FA 18:2(9Z,12Z) chain [chloroplast] + SQDG backbone [chloroplast]. SLIME reaction, no gene assigned.
- [GL0501] SQDG(16:0/18:3(9Z,12Z,15Z)), eukaryotic [chloroplastMembrane] -> FA 16:0 chain [chloroplast] + FA 18:3(9Z,12Z,15Z) chain [chloroplast] + SQDG backbone [chloroplast]. SLIME reaction, no gene assigned.
- [GL0501] SQDG(18:1(9Z)/16:0), prokaryotic [chloroplastMembrane] -> FA 16:0 chain [chloroplast] + FA 18:1(9Z) chain [chloroplast] + SQDG backbone [chloroplast]. SLIME reaction, no gene assigned.
- [GL0501] SQDG(18:2(9Z,12Z)/16:0), prokaryotic [chloroplastMembrane] -> FA 16:0 chain [chloroplast] + FA 18:2(9Z,12Z) chain [chloroplast] + SQDG backbone [chloroplast]. SLIME reaction, no gene assigned.
- [GL0501] SQDG(18:3(9Z,12Z,15Z)/16:0), prokaryotic [chloroplastMembrane] -> FA 16:0 chain [chloroplast] + FA 18:3(9Z,12Z,15Z) chain [chloroplast] + SQDG backbone [chloroplast]. SLIME reaction, no gene assigned.
- [GL0401] MGMG(0:0/16:2(7Z,10Z)) -> FA 16:2(7Z,10Z) chain + MGMG backbone in the chloroplast. SLIME reaction, no gene assigned.
- [GL0401] MGMG(0:0/16:3(7Z,10Z,13Z)) -> FA 16:3(7Z,10Z,13Z) chain + MGMG backbone in the chloroplast. SLIME reaction, no gene assigned.
- [GL0401] MGMG(0:0/18:2(9Z,12Z)) -> FA 18:2(9Z,12Z) chain + MGMG backbone in the chloroplast. SLIME reaction, no gene assigned.
- [GL0401] MGMG(0:0/18:3(9Z,12Z,15Z)) -> FA 18:3(9Z,12Z,15Z) chain + MGMG backbone in the chloroplast. SLIME reaction, no gene assigned.
- [GL0201] DG(16:1(7Z)_16:0) [chloroplastMembrane] -> FA 16:0 chain [chloroplast] + FA 16:1(7Z) chain [chloroplast] + DG backbone [chloroplast]. SLIME reaction, no gene assigned.
- [GL0201] DG(16:1(7Z)/16:1(7Z)) [chloroplastMembrane] -> 2 FA 16:1(7Z) chain [chloroplast] + DG backbone [chloroplast]. SLIME reaction, no gene assigned.
- [GL0201] DG(16:1(7Z)_16:2(7Z,10Z)) [chloroplastMembrane] -> FA 16:1(7Z) chain [chloroplast] + FA 16:2(7Z,10Z) chain [chloroplast] + DG backbone [chloroplast]. SLIME reaction, no gene assigned.
- [GL0201] DG(16:2(7Z,10Z)/16:2(7Z,10Z)) [chloroplastMembrane] -> 2 FA 16:2(7Z,10Z) chain [chloroplast] + DG backbone [chloroplast]. SLIME reaction, no gene assigned.
- [GL0201] DG(16:2(7Z,10Z)/16:3(7Z,10Z,13Z)) [chloroplastMembrane] -> FA 16:2(7Z,10Z) chain [chloroplast] + FA 16:3(7Z,10Z,13Z) chain [chloroplast] + DG backbone [chloroplast]. SLIME reaction, no gene assigned.
- [GL0201] DG(18:2(9Z,12Z)_18:3(9Z,12Z,15Z)) [chloroplastMembrane] -> FA 18:2(9Z,12Z) chain [chloroplast] + FA 18:3(9Z,12Z,15Z) chain [chloroplast] + DG backbone [chloroplast]. SLIME reaction, no gene assigned.
- [GL0201] DG(18:3(9Z,12Z,15Z)/18:3(9Z,12Z,15Z)) [chloroplastMembrane] -> 2 FA 18:3(9Z,12Z,15Z) chain [chloroplast] + DG backbone [chloroplast]. SLIME reaction, no gene assigned.
- [GL0201] DG(16:0/18:3(9Z,12Z,15Z)), eukaryotic [chloroplastMembrane] -> FA 16:0 chain [chloroplast] + FA 18:3(9Z,12Z,15Z) chain [chloroplast] + DG backbone [chloroplast]. SLIME reaction, no gene assigned.
- [GL0201] DG(18:1(9Z)/16:1(7Z)), prokaryotic [chloroplastMembrane] -> FA 16:1(7Z) chain [chloroplast] + FA 18:1(9Z) chain [chloroplast] + DG backbone [chloroplast]. SLIME reaction, no gene assigned.
- [GL0201] DG(18:1(9Z)/16:2(7Z,10Z)), prokaryotic [chloroplastMembrane] -> FA 16:2(7Z,10Z) chain [chloroplast] + FA 18:1(9Z) chain [chloroplast] + DG backbone [chloroplast]. SLIME reaction, no gene assigned.
- [GL0201] DG(18:2(9Z,12Z)/16:1(7Z)), prokaryotic [chloroplastMembrane] -> FA 16:1(7Z) chain [chloroplast] + FA 18:2(9Z,12Z) chain [chloroplast] + DG backbone [chloroplast]. SLIME reaction, no gene assigned.
- [GL0201] DG(18:2(9Z,12Z)/16:2(7Z,10Z)), prokaryotic [chloroplastMembrane] -> FA 16:2(7Z,10Z) chain [chloroplast] + FA 18:2(9Z,12Z) chain [chloroplast] + DG backbone [chloroplast]. SLIME reaction, no gene assigned.
- [GL0201] DG(18:2(9Z,12Z)/16:3(7Z,10Z,13Z)), prokaryotic [chloroplastMembrane] -> FA 16:3(7Z,10Z,13Z) chain [chloroplast] + FA 18:2(9Z,12Z) chain [chloroplast] + DG backbone [chloroplast]. SLIME reaction, no gene assigned.
- [GL0201] DG(18:3(9Z,12Z,15Z)/16:2(7Z,10Z)), prokaryotic [chloroplastMembrane] -> FA 16:2(7Z,10Z) chain [chloroplast] + FA 18:3(9Z,12Z,15Z) chain [chloroplast] + DG backbone [chloroplast]. SLIME reaction, no gene assigned.
- [GL0201] DG(18:3(9Z,12Z,15Z)/16:3(7Z,10Z,13Z)), prokaryotic [chloroplastMembrane] -> FA 16:3(7Z,10Z,13Z) chain [chloroplast] + FA 18:3(9Z,12Z,15Z) chain [chloroplast] + DG backbone [chloroplast]. SLIME reaction, no gene assigned.
- [GL0301] TG(16:0/16:0/16:0) [plastoglobuli] -> 3 FA 16:0 chain [chloroplast] + TG backbone [chloroplast]. SLIME reaction, no gene assigned.
- TG backbone + TG backbone + TG backbone + TG backbone -> TG backbone in the chloroplast. SLIME reaction, no gene assigned.
- [GL0301] TG(16:0_16:0_16:1(7Z)) [plastoglobuli] -> 2 FA 16:0 chain [chloroplast] + FA 16:1(7Z) chain [chloroplast] + TG backbone [chloroplast]. SLIME reaction, no gene assigned.
- [GL0301] TG(16:0_16:1(7Z)_16:1(7Z)) [plastoglobuli] -> FA 16:0 chain [chloroplast] + 2 FA 16:1(7Z) chain [chloroplast] + TG backbone [chloroplast]. SLIME reaction, no gene assigned.
- [GL0301] TG(16:0/16:0/16:2(7Z,10Z)) [plastoglobuli] -> 2 FA 16:0 chain [chloroplast] + FA 16:2(7Z,10Z) chain [chloroplast] + TG backbone [chloroplast]. SLIME reaction, no gene assigned.
- [GL0301] TG(16:0_16:1(7Z)_16:2(7Z,10Z)) [plastoglobuli] -> FA 16:0 chain [chloroplast] + FA 16:1(7Z) chain [chloroplast] + FA 16:2(7Z,10Z) chain [chloroplast] + TG backbone [chloroplast]. SLIME reaction, no gene assigned.